# Arginine biosynthesis - Streptococcus suis S735 (serotype 2)
KEGG pathway sup00220
Organism: Streptococcus suis S735 (serotype 2) (Prokaryotes > Bacteria > Bacilli > Streptococcus)
Projected from a reference pathway through KEGG orthologs, so not all of it need apply to this organism.
Class: Metabolism > Amino acid metabolism

Arginine biosynthesis, ornithine => arginine (module M00844, complete in this genome):
(1) Carbamoyl phosphate + L-Ornithine => L-Citrulline. Carbamoyl phosphate + L-Ornithine <=> Orthophosphate + L-Citrulline (R01398, EC 2.1.3.3). Catalysed by ornithine carbamoyltransferase: YYK_02750.
(2) L-Citrulline + L-Aspartate => N-(L-Arginino)succinate. ATP + L-Citrulline + L-Aspartate <=> AMP + Diphosphate + N-(L-Arginino)succinate (R01954, EC 6.3.4.5). Catalysed by argininosuccinate synthase: YYK_08715.
(3) N-(L-Arginino)succinate => L-Arginine + Fumarate. N-(L-Arginino)succinate <=> Fumarate + L-Arginine (R01086, EC 4.3.2.1). Catalysed by argininosuccinate lyase: YYK_08710.

Further reactions:
  Ammonia => L-Glutamine. ATP + L-Glutamate + Ammonia <=> ADP + Orthophosphate + L-Glutamine (R00253, EC 6.3.1.2). Catalysed by glutamine synthetase: YYK_00700.
  Ammonia <=> Carbamoyl phosphate. ATP + Ammonia + HCO3- <=> ADP + Carbamoyl phosphate + H2O (R00150, EC 2.7.2.2). Catalysed by carbamate kinase: YYK_02755.
  L-Glutamate <=> Ammonia. L-Glutamate + NADP+ + H2O <=> 2-Oxoglutarate + Ammonia + NADPH + H+ (R00248, EC 1.4.1.4). Catalysed by glutamate dehydrogenase (NADP+): YYK_01090.
  L-Arginine <=> L-Citrulline. L-Arginine + H2O <=> L-Citrulline + Ammonia (R00552, EC 3.5.3.6). Catalysed by arginine deiminase: YYK_02740.
  2-Oxoglutarate => L-Glutamate. L-Alanine + 2-Oxoglutarate <=> Pyruvate + L-Glutamate (R00258, EC 2.6.1.2). Catalysed by alanine-synthesizing transaminase: YYK_01505.

Modules complete in this genome:
  Arginine biosynthesis, ornithine => arginine (M00844)
